Cardiolipin Biosynthesis CL(14:0/16:0/16:0/18:2(9Z,12Z)) (SMP0082799, PW083817)

Organism: Caenorhabditis elegans
Category: Metabolite Pathway / Metabolic

Summary
Cardiolipin (CL) is an important component of the inner mitochondrial membrane where it constitutes about 20% of the total lipid composition. It is essential for the optimal function of numerous enzymes that are involved in mitochondrial energy metabolism (Wikipedia). Cardiolipin biosynthesis occurs mainly in the mitochondria, but there also exists an alternative synthesis route for CDP-diacylglycerol that takes place in the endoplasmic reticulum. This second route may supplement this pathway. All membrane-localized enzymes are coloured dark green in the image. First, dihydroxyacetone phosphate (or glycerone phosphate) from glycolysis is used by the cytosolic enzyme glycerol-3-phosphate dehydrogenase [NAD(+)] to synthesize sn-glycerol 3-phosphate. Second, the mitochondrial outer membrane enzyme glycerol-3-phosphate acyltransferase esterifies an acyl-group to the sn-1 position of sn-glycerol 3-phosphate to form 1-acyl-sn-glycerol 3-phosphate (lysophosphatidic acid or LPA). Third, the enzyme 1-acyl-sn-glycerol-3-phosphate acyltransferase converts LPA into phosphatidic acid (PA or 1,2-diacyl-sn-glycerol 3-phosphate) by esterifying an acyl-group to the sn-2 position of the glycerol backbone. PA is then transferred to the inner mitochondrial membrane to continue cardiolipin synthesis. Fourth, magnesium-dependent phosphatidate cytidylyltransferase catalyzes the conversion of PA into CDP-diacylglycerol. Fifth, CDP-diacylglycerol--glycerol-3-phosphate 3-phosphatidyltransferase synthesizes phosphatidylglycerophosphate (PGP). Sixth, phosphatidylglycerophosphatase and protein-tyrosine phosphatase dephosphorylates PGP to form phosphatidylglycerol (PG). Last, cardiolipin synthase catalyzes the synthesis of cardiolipin by transferring a phosphatidyl group from a second CDP-diacylglycerol to PG.

Proteins
Probable glycerol-3-phosphate dehydrogenase 2 (gpdh-2, P34517); Probable cardiolipin synthase (CMP-forming) (crls-1, O01916); Uncharacterized protein (F13D11.3, Q19388); CDP-diacylglycerol--glycerol-3-phosphate 3-phosphatidyltransferase (pgs-1, Q9BL79); Phosphatidate cytidylyltransferase (cdgs-1, P53439); Putative 1-acyl-sn-glycerol-3-phosphate acyltransferase acl-1 (acl-1, Q93841); Probable glycerol-3-phosphate acyltransferase, mitochondrial (acl-6, Q22949)

Metabolites
CDP-DG(14:0/16:0); CDP-DG(16:0/18:2(9Z,12Z)); CL(14:0/16:0/16:0/18:2(9Z,12Z)); Coenzyme A; Cytidine monophosphate; Cytidine triphosphate; Dihydroxyacetone phosphate; Glycerol 3-phosphate; Hydrogen Ion; LPA(14:0/0:0); NAD; NADH; PA(14:0/16:0); PG(14:0/16:0); PGP(14:0/16:0); Palmityl-CoA; Phosphate; Pyrophosphate; Tetradecanoyl-CoA; Water

Reactions
1. NADH + Dihydroxyacetone phosphate + Hydrogen Ion => NAD + Glycerol 3-phosphate; catalyst: Glycerol-3-phosphate dehydrogenase [NAD(+)], cytoplasmic (gpdh-2)
2. Tetradecanoyl-CoA + Glycerol 3-phosphate => Coenzyme A + LPA(14:0/0:0); catalyst: Probable glycerol-3-phosphate acyltransferase, mitochondrial (acl-6)
3. Palmityl-CoA + LPA(14:0/0:0) => Coenzyme A + PA(14:0/16:0); catalyst: Putative 1-acyl-sn-glycerol-3-phosphate acyltransferase acl-1 (acl-1)
4. Transport: PA(14:0/16:0) [Mitochondrial Outer Membrane] => PA(14:0/16:0) [Mitochondrial Inner Membrane]
5. Cytidine triphosphate + PA(14:0/16:0) => CDP-DG(14:0/16:0) + Pyrophosphate; catalyst: Phosphatidate cytidylyltransferase (cdgs-1); EC 2.7.7.41
6. CDP-DG(14:0/16:0) + Glycerol 3-phosphate => PGP(14:0/16:0) + Cytidine monophosphate; catalyst: CDP-diacylglycerol--glycerol-3-phosphate 3-phosphatidyltransferase (pgs-1); EC 2.7.8.5
7. PGP(14:0/16:0) + Water => PG(14:0/16:0) + Phosphate; catalyst: Uncharacterized protein (F13D11.3)
8. CDP-DG(16:0/18:2(9Z,12Z)) + PG(14:0/16:0) => Cytidine monophosphate + CL(14:0/16:0/16:0/18:2(9Z,12Z)); catalyst: Probable cardiolipin synthase (CMP-forming) (crls-1)

Linked pathways
Glycolysis via Dihydroxyacetone phosphate

References
PMID 22409430, PMID 28978773, PMID 26121959, PMID 7906398, PMID 9851916, PMID 24449268